A KEGG organism pathway
Organism: Ralstonia solanacearum UY031 (Prokaryotes > Bacteria > Betaproteobacteria > Ralstonia)
Genes are placed on KEGG's reference pathway by orthology. The organism may not use every step.
Only part of this genome's gene assignments is listed here. (part 2 of 2)

[Further reactions]
L-Serine <=> O-Acetyl-L-serine. L-Serine + Acetyl-CoA <=> O-Acetyl-L-serine + CoA (R00586, EC 2.3.1.30). Catalysed by serine O-acetyltransferase: cysE (RSUY_15810).
2-Phospho-D-glycerate <=> 3-Phospho-D-glycerate (R01518, EC 5.4.2.11). Catalysed by 2,3-bisphosphoglycerate-dependent phosphoglycerate mutase: RSUY_29210; 2,3-bisphosphoglycerate-dependent phosphoglycerate mutase: pspA_2 (RSUY_27660).
alpha-D-Glucose 6-phosphate <=> beta-D-Fructose 6-phosphate (R02740, EC 5.3.1.9). Catalysed by glucose-6-phosphate isomerase: pgi.
Toluate <=> cis-1,2-Dihydroxy-4-methylcyclohexa-3,5-diene-1-carboxylate. Toluate + Oxygen + NADPH + H+ <=> cis-1,2-Dihydroxy-4-methylcyclohexa-3,5-diene-1-carboxylate + NADP+ (R05291, EC 1.14.12.-). Catalysed by benzoate/toluate 1,2-dioxygenase subunit alpha: cbdA; benzoate/toluate 1,2-dioxygenase subunit beta: cbdB; benzoate/toluate 1,2-dioxygenase reductase component: benC.
cis-1,2-Dihydroxy-4-methylcyclohexa-3,5-diene-1-carboxylate <=> 4-Methylcatechol. cis-1,2-Dihydroxy-4-methylcyclohexa-3,5-diene-1-carboxylate + NADP+ <=> 4-Methylcatechol + CO2 + NADPH + H+ (R05293, EC 1.3.1.67). Catalysed by dihydroxycyclohexadiene carboxylate dehydrogenase: RSUY_19290.
Homogentisate <=> 4-Maleylacetoacetate. Homogentisate + Oxygen <=> 4-Maleylacetoacetate (R02519, EC 1.13.11.5). Catalysed by homogentisate 1,2-dioxygenase: RSUY_38980.
4-Maleylacetoacetate <=> 4-Fumarylacetoacetate (R03181, EC 5.2.1.2). Catalysed by maleylacetoacetate isomerase: RSUY_15070, RSUY_28900.
2,5-Dihydroxybenzoate <=> Maleylpyruvate. 2,5-Dihydroxybenzoate + Oxygen <=> Maleylpyruvate (R02656, EC 1.13.11.4). Catalysed by gentisate 1,2-dioxygenase: RSUY_15090.
3-Fumarylpyruvate <=> Fumarate + Pyruvate. 3-Fumarylpyruvate + H2O <=> Fumarate + Pyruvate (R01085, EC 3.7.1.20). Catalysed by fumarylpyruvate hydrolase: RSUY_15080, RSUY_28910.
4-Hydroxybenzoate <=> Phenol. 4-Hydroxybenzoate <=> Phenol + CO2 (R01238, EC 4.1.1.61). Catalysed by flavin prenyltransferase: ubiX (RSUY_05660).
3,4-Dihydroxybenzoate <=> 3-Carboxy-cis,cis-muconate. 3,4-Dihydroxybenzoate + Oxygen <=> 3-Carboxy-cis,cis-muconate (R01631, EC 1.13.11.3). Catalysed by protocatechuate 3,4-dioxygenase, alpha subunit: pcaG (RSUY_18820); protocatechuate 3,4-dioxygenase, beta subunit: pcaH (RSUY_18810).
Formate <=> CO2. Formate + NAD+ <=> H+ + CO2 + NADH (R00519, EC 1.17.1.9). Catalysed by formate dehydrogenase iron-sulfur subunit: fdhB1 (RSUY_24560); formate dehydrogenase subunit gamma: fdoI (RSUY_24540).
4-Hydroxybenzoate <=> 3,4-Dihydroxybenzoate. 4-Hydroxybenzoate + Oxygen + NADPH + H+ <=> 3,4-Dihydroxybenzoate + NADP+ + H2O (R01298, EC 1.14.13.2). Catalysed by p-hydroxybenzoate 3-monooxygenase: pobA (RSUY_12130).
4-Hydroxybenzoate <=> 4-Hydroxybenzoyl-CoA. 4-Hydroxybenzoyl-CoA + H2O <=> 4-Hydroxybenzoate + CoA (R01301, EC 3.1.2.23). Catalysed by 4-hydroxybenzoyl-CoA thioesterase: RSUY_32600.
Benzoate <=> (1R,6S)-1,6-Dihydroxycyclohexa-2,4-diene-1-carboxylate. Benzoate + NADPH + H+ + Oxygen <=> (1R,6S)-1,6-Dihydroxycyclohexa-2,4-diene-1-carboxylate + NADP+ (R05622, EC 1.14.12.10). Catalysed by benzoate/toluate 1,2-dioxygenase subunit alpha: cbdA; benzoate/toluate 1,2-dioxygenase subunit beta: cbdB; benzoate/toluate 1,2-dioxygenase reductase component: benC.
S-(Hydroxymethyl)glutathione <=> S-Formylglutathione. S-(Hydroxymethyl)glutathione + NAD+ <=> S-Formylglutathione + NADH + H+ (R06983, EC 1.1.1.284). Catalysed by S-(hydroxymethyl)glutathione dehydrogenase / alcohol dehydrogenase: flhA (RSUY_26470).
S-Formylglutathione <=> Formate. S-Formylglutathione + H2O <=> Formate + Glutathione (R00527, EC 3.1.2.12). Catalysed by S-formylglutathione hydrolase: fghA (RSUY_26480).
3-Hydroxybenzaldehyde <=> 3-Hydroxybenzoate. 3-Hydroxybenzaldehyde + NAD+ + H2O <=> 3-Hydroxybenzoate + NADH + H+ (R07667, EC 1.2.1.28). Catalysed by benzaldehyde dehydrogenase (NAD): xylC.
4-Hydroxybenzaldehyde <=> 4-Hydroxybenzoate. 4-Hydroxybenzaldehyde + NAD+ + H2O <=> 4-Hydroxybenzoate + NADH + H+ (R01293, EC 1.2.1.28). Catalysed by benzaldehyde dehydrogenase (NAD): xylC.
D-Gluconic acid <=> 6-Phospho-D-gluconate. ATP + D-Gluconic acid <=> ADP + 6-Phospho-D-gluconate (R01737, EC 2.7.1.12). Catalysed by gluconokinase: gntK_1 (RSUY_28290), gntK_2 (RSUY_40950).
D-Gluconic acid <=> 2-Keto-D-gluconic acid. D-Gluconic acid + NADP+ <=> 2-Keto-D-gluconic acid + NADPH + H+ (R01739, EC 1.1.1.215). Catalysed by glyoxylate/hydroxypyruvate/2-ketogluconate reductase: ghrB_1, ghrB_2.
L-Aspartate 4-semialdehyde <=> (2S,4S)-4-Hydroxy-2,3,4,5-tetrahydrodipicolinate. L-Aspartate 4-semialdehyde + Pyruvate <=> (2S,4S)-4-Hydroxy-2,3,4,5-tetrahydrodipicolinate + H2O (R10147, EC 4.3.3.7). Catalysed by 4-hydroxy-tetrahydrodipicolinate synthase: RSUY_07680, RSUY_08810, RSUY_44290.
Pimeloyl-CoA <=> 6-Carboxyhex-2-enoyl-CoA. Pimeloyl-CoA + NAD+ <=> 6-Carboxyhex-2-enoyl-CoA + NADH + H+ (R05311, EC 1.3.1.62). Catalysed by pimeloyl-CoA dehydrogenase large subunit: acrC_2 (RSUY_23530); pimeloyl-CoA dehydrogenase small subunit: RSUY_23520.
3-Hydroxypimeloyl-CoA <=> 3-Oxopimeloyl-CoA. 3-Hydroxypimeloyl-CoA + NAD+ <=> 3-Oxopimeloyl-CoA + NADH + H+ (R05305, EC 1.1.1.35). Catalysed by 3-hydroxyacyl-CoA dehydrogenase: RSUY_19520, fadN.
3-Oxopimeloyl-CoA <=> Glutaryl-CoA. 3-Oxopimeloyl-CoA + CoA <=> Glutaryl-CoA + Acetyl-CoA (R05586, EC 2.3.1.16). Catalysed by acetyl-CoA acyltransferase: fadA_1, fadA_2.
Dimethylamine <=> Methylamine. Dimethylamine + H2O + Electron-transferring flavoprotein <=> Methylamine + Formaldehyde + Reduced electron-transferring flavoprotein (R01588, EC 1.5.8.1). Catalysed by dimethylamine/trimethylamine dehydrogenase: tmd (RSUY_38890).
Trimethylamine <=> Dimethylamine. Trimethylamine + H2O + Electron-transferring flavoprotein <=> Dimethylamine + Formaldehyde + Reduced electron-transferring flavoprotein (R02511, EC 1.5.8.2). Catalysed by dimethylamine/trimethylamine dehydrogenase: tmd.
Xanthine <=> Urate. Xanthine + NAD+ + H2O <=> Urate + NADH + H+ (R02103, EC 1.17.1.4). Catalysed by xanthine dehydrogenase small subunit: kdhB (RSUY_13370); xanthine dehydrogenase large subunit: pucD (RSUY_13360).
5-Hydroxyisourate <=> 5-Hydroxy-2-oxo-4-ureido-2,5-dihydro-1H-imidazole-5-carboxylate. 5-Hydroxyisourate + H2O <=> 5-Hydroxy-2-oxo-4-ureido-2,5-dihydro-1H-imidazole-5-carboxylate (R06601, EC 3.5.2.17). Catalysed by 5-hydroxyisourate hydrolase: pucM (RSUY_13200).
(S)-Allantoin <=> Allantoate. (S)-Allantoin + H2O <=> Allantoate (R02425, EC 3.5.2.5). Catalysed by allantoinase: pgdA_1 (RSUY_13160).
Allantoate <=> (S)-Ureidoglycolate + Urea. Allantoate + H2O <=> (S)-Ureidoglycolate + Urea (R02422, EC 3.5.3.4). Catalysed by allantoicase: alc (RSUY_02240).
Ammonia <=> L-Glutamine. ATP + L-Glutamate + Ammonia <=> ADP + Orthophosphate + L-Glutamine (R00253, EC 6.3.1.2). Catalysed by glutamine synthetase: glnA (RSUY_40820).
3-Oxoadipate <=> 3-Oxoadipyl-CoA. Succinyl-CoA + 3-Oxoadipate <=> Succinate + 3-Oxoadipyl-CoA (R02990, EC 2.8.3.6). Catalysed by 3-oxoadipate CoA-transferase, alpha subunit: pcaI (RSUY_12010); 3-oxoadipate CoA-transferase, beta subunit: pcaJ (RSUY_12020).
Anthranilate <=> Anthraniloyl-CoA. ATP + Anthranilate + CoA <=> AMP + Diphosphate + Anthraniloyl-CoA (R00982, EC 6.2.1.32). Catalysed by 2-aminobenzoate-CoA ligase: bclA (RSUY_32590).
Anthraniloyl-CoA <=> 2-Amino-5-oxocyclohex-1-enecarbonyl-CoA. Anthraniloyl-CoA + Oxygen + 2 NADH + 2 H+ <=> 2-Amino-5-oxocyclohex-1-enecarbonyl-CoA + H2O + 2 NAD+ (R03998, EC 1.14.13.40). Catalysed by anthraniloyl-CoA monooxygenase: RSUY_32540.
Anthraniloyl-CoA <=> 2-Amino-5-oxocyclohex-1-enecarbonyl-CoA. Anthraniloyl-CoA + Oxygen + 2 NADPH + 2 H+ <=> 2-Amino-5-oxocyclohex-1-enecarbonyl-CoA + H2O + 2 NADP+ (R03999, EC 1.14.13.40). Catalysed by anthraniloyl-CoA monooxygenase: RSUY_32540.
Thiosulfate <=> Sulfite. Thiosulfate + Cyanide ion <=> Sulfite + Thiocyanate (R01931, EC 2.8.1.1). Catalysed by thiosulfate/3-mercaptopyruvate sulfurtransferase: sseB (RSUY_12290).
Parapyruvate <=> Pyruvate. Parapyruvate <=> 2 Pyruvate (R00008, EC 4.1.3.17). Catalysed by 4-hydroxy-4-methyl-2-oxoglutarate aldolase: RSUY_44170, RSUY_46220.
D-Glucose 1-phosphate <=> UDP-glucose. UTP + D-Glucose 1-phosphate <=> Diphosphate + UDP-glucose (R00289, EC 2.7.7.9). Catalysed by UTP--glucose-1-phosphate uridylyltransferase: gtaB_1 (RSUY_12180), gtaB_2 (RSUY_32160).
UDP-glucose <=> UDP-glucuronate. UDP-glucose + H2O + 2 NAD+ <=> UDP-glucuronate + 2 NADH + 2 H+ (R00286, EC 1.1.1.22). Catalysed by UDPglucose 6-dehydrogenase: tuaD (RSUY_11110).
4-Carboxy-4-hydroxy-2-oxoadipate <=> Pyruvate + Oxaloacetate. 4-Carboxy-4-hydroxy-2-oxoadipate <=> Oxaloacetate + Pyruvate (R00350, EC 4.1.3.17). Catalysed by 4-hydroxy-4-methyl-2-oxoglutarate aldolase: RSUY_44170, RSUY_46220.
O-Phospho-L-serine <=> L-Serine. O-Phospho-L-serine + H2O <=> L-Serine + Orthophosphate (R00582, EC 3.1.3.3). Catalysed by phosphoserine phosphatase: serB (RSUY_20660).
(R)-Lactate <=> Pyruvate. (R)-Lactate + NAD+ <=> Pyruvate + NADH + H+ (R00704, EC 1.1.1.28). Catalysed by D-lactate dehydrogenase: ldhA (RSUY_03260).
Ethanol <=> Acetaldehyde. Ethanol + NADP+ <=> Acetaldehyde + NADPH + H+ (R00746, EC 1.1.1.2). Catalysed by alcohol dehydrogenase (NADP+): adhA_1 (RSUY_13270).
Ethanol <=> Acetaldehyde. Ethanol + NAD+ <=> Acetaldehyde + NADH + H+ (R00754, EC 1.1.1.1). Catalysed by S-(hydroxymethyl)glutathione dehydrogenase / alcohol dehydrogenase: flhA; alcohol dehydrogenase, propanol-preferring: RSUY_03270, adhA_2 (RSUY_22150).
alpha-D-Glucose <=> beta-D-Glucose (R01602, EC 5.1.3.3). Catalysed by aldose 1-epimerase: galM (RSUY_15050).
beta-D-Glucose <=> beta-D-Glucose 6-phosphate. ATP + beta-D-Glucose <=> ADP + beta-D-Glucose 6-phosphate (R01600, EC 2.7.1.2). Catalysed by glucokinase: glk (RSUY_45390).
alpha-D-Glucose <=> alpha-D-Glucose 6-phosphate. ATP + alpha-D-Glucose <=> ADP + alpha-D-Glucose 6-phosphate (R01786, EC 2.7.1.2). Catalysed by glucokinase: glk.
D-Glucose 1-phosphate <=> alpha-D-Glucose 6-phosphate (R00959, EC 5.4.2.2). Catalysed by phosphomannomutase / phosphoglucomutase: algC (RSUY_09080).
Butanoyl-CoA <=> Crotonoyl-CoA. Butanoyl-CoA + FAD <=> FADH2 + Crotonoyl-CoA (R01175, EC 1.3.8.1). Catalysed by butyryl-CoA dehydrogenase: mmgC_3 (RSUY_30080).
myo-Inositol <=> 2,4,6/3,5-Pentahydroxycyclohexanone. myo-Inositol + NAD+ <=> 2,4,6/3,5-Pentahydroxycyclohexanone + NADH + H+ (R01183, EC 1.1.1.18). Catalysed by myo-inositol 2-dehydrogenase / D-chiro-inositol 1-dehydrogenase: iolX (RSUY_16650), idhA (RSUY_16830).
2,4,6/3,5-Pentahydroxycyclohexanone <=> 3D-3,5/4-Trihydroxycyclohexane-1,2-dione. 2,4,6/3,5-Pentahydroxycyclohexanone <=> 3D-3,5/4-Trihydroxycyclohexane-1,2-dione + H2O (R02782, EC 4.2.1.44). Catalysed by inosose dehydratase: iolE (RSUY_16800).
3D-3,5/4-Trihydroxycyclohexane-1,2-dione <=> 5-Deoxy-D-glucuronate. 3D-3,5/4-Trihydroxycyclohexane-1,2-dione + H2O <=> 5-Deoxy-D-glucuronate (R08603, EC 3.7.1.22). Catalysed by 3D-(3,5/4)-trihydroxycyclohexane-1,2-dione acylhydrolase (decyclizing): iolD (RSUY_16790).
5-Deoxy-D-glucuronate <=> 2-Deoxy-5-keto-D-gluconic acid (R08503, EC 5.3.1.30). Catalysed by 5-deoxy-glucuronate isomerase: iolB (RSUY_16810).
2-Deoxy-5-keto-D-gluconic acid <=> 2-Deoxy-5-keto-D-gluconic acid 6-phosphate. 2-Deoxy-5-keto-D-gluconic acid + ATP <=> 2-Deoxy-5-keto-D-gluconic acid 6-phosphate + ADP (R05661, EC 2.7.1.92). Catalysed by 5-dehydro-2-deoxygluconokinase: iolC (RSUY_16780).
Benzoyl phosphate <=> Benzoate. Benzoyl phosphate + H2O <=> Benzoate + Orthophosphate (R01421, EC 3.6.1.7). Catalysed by acylphosphatase: acyP (RSUY_01180), RSUY_30580.
O-Phospho-L-homoserine <=> L-Threonine. O-Phospho-L-homoserine + H2O <=> L-Threonine + Orthophosphate (R01466, EC 4.2.3.1). Catalysed by threonine synthase: thrC (RSUY_17660).
L-Threonine <=> Glycine. L-Threonine <=> Glycine + Acetaldehyde (R00751, EC 4.1.2.48). Catalysed by threonine aldolase: ltaE_1 (RSUY_10260), ltaE_2 (RSUY_28480).
L-Homoserine <=> L-Aspartate 4-semialdehyde. L-Homoserine + NAD+ <=> L-Aspartate 4-semialdehyde + NADH + H+ (R01773, EC 1.1.1.3). Catalysed by homoserine dehydrogenase: hom (RSUY_17650).
L-Homoserine <=> L-Aspartate 4-semialdehyde. L-Homoserine + NADP+ <=> L-Aspartate 4-semialdehyde + NADPH + H+ (R01775, EC 1.1.1.3). Catalysed by homoserine dehydrogenase: hom.
3-Hydroxy-9,10-secoandrosta-1,3,5(10)-triene-9,17-dione <=> 3,4-Dihydroxy-9,10-secoandrosta-1,3,5(10)-triene-9,17-dione. 3-Hydroxy-9,10-secoandrosta-1,3,5(10)-triene-9,17-dione + Reduced FMN + Oxygen <=> 3,4-Dihydroxy-9,10-secoandrosta-1,3,5(10)-triene-9,17-dione + FMN + H2O (R09819, EC 1.14.14.12). Catalysed by 3-hydroxy-9,10-secoandrosta-1,3,5(10)-triene-9,17-dione monooxygenase: hsaA (RSUY_11610).
Pectin <=> Pectate. Pectin + n H2O <=> n Methanol + Pectate (R02362, EC 3.1.1.11). Catalysed by pectinesterase: pemB (RSUY_33220).
Pectate <=> Digalacturonate. Pectate + H2O <=> Digalacturonate + Pectate (R02360, EC 3.2.1.15). Catalysed by polygalacturonase: pglA (RSUY_40760).
N-Succinyl-LL-2,6-diaminoheptanedioate <=> LL-2,6-Diaminoheptanedioate. N-Succinyl-LL-2,6-diaminoheptanedioate + H2O <=> Succinate + LL-2,6-Diaminoheptanedioate (R02734, EC 3.5.1.18). Catalysed by succinyl-diaminopimelate desuccinylase: dapE_1 (RSUY_18260).
meso-2,6-Diaminoheptanedioate <=> L-Lysine. meso-2,6-Diaminoheptanedioate <=> L-Lysine + CO2 (R00451, EC 4.1.1.20). Catalysed by diaminopimelate decarboxylase: lysA_1 (RSUY_04920).
4-Hydroxy-3-methoxy-benzaldehyde <=> Vanillate. 4-Hydroxy-3-methoxy-benzaldehyde + NAD+ + H2O <=> Vanillate + NADH + H+ (R05699, EC 1.2.1.67). Catalysed by vanillin dehydrogenase: vdh (RSUY_35590).
Vanillate <=> 3,4-Dihydroxybenzoate. Vanillate + Oxygen + NADH + H+ <=> 3,4-Dihydroxybenzoate + NAD+ + H2O + Formaldehyde (R05274, EC 1.14.13.82). Catalysed by vanillate monooxygenase: tsaM1 (RSUY_35550); vanillate monooxygenase ferredoxin subunit: pobB (RSUY_35560).
D-Fructose <=> D-Fructose 1-phosphate. Protein N(pi)-phospho-L-histidine + D-Fructose <=> Protein histidine + D-Fructose 1-phosphate (R03232, EC 2.7.1.202). Catalysed by fructose PTS system EIIBC or EIIC component: fruA (RSUY_06120).
2-Carboxy-2,5-dihydro-5-oxofuran-2-acetate <=> 3-Carboxy-cis,cis-muconate (R03307, EC 5.5.1.2). Catalysed by 3-carboxy-cis,cis-muconate cycloisomerase: pcaB (RSUY_12040).
2-Carboxy-2,5-dihydro-5-oxofuran-2-acetate <=> 2-Oxo-2,3-dihydrofuran-5-acetate. 2-Carboxy-2,5-dihydro-5-oxofuran-2-acetate <=> 2-Oxo-2,3-dihydrofuran-5-acetate + CO2 (R03470, EC 4.1.1.44). Catalysed by 4-carboxymuconolactone decarboxylase: RSUY_11840, RSUY_12060.
3-Hydroxy-3-(4-methylpent-3-en-1-yl)glutaryl-CoA <=> 7-Methyl-3-oxo-6-octenoyl-CoA. 3-Hydroxy-3-(4-methylpent-3-en-1-yl)glutaryl-CoA <=> 7-Methyl-3-oxo-6-octenoyl-CoA + Acetate (R08090, EC 4.1.3.4). Catalysed by hydroxymethylglutaryl-CoA lyase: RSUY_30220.
7-Methyl-3-oxo-6-octenoyl-CoA <=> 5-Methylhex-4-enoyl-CoA + Acetyl-CoA. 7-Methyl-3-oxo-6-octenoyl-CoA + CoA <=> 5-Methylhex-4-enoyl-CoA + Acetyl-CoA (R08091, EC 2.3.1.16). Catalysed by acetyl-CoA acyltransferase: fadA_1, fadA_2.
5-Methyl-3-oxo-4-hexenoyl-CoA <=> 3-Methylcrotonyl-CoA. 5-Methyl-3-oxo-4-hexenoyl-CoA + CoA <=> 3-Methylcrotonyl-CoA + Acetyl-CoA (R08095, EC 2.3.1.16). Catalysed by acetyl-CoA acyltransferase: fadA_1, fadA_2.
O-Phospho-L-serine <=> 3-Phosphonooxypyruvate. O-Phospho-L-serine + 2-Oxoglutarate <=> 3-Phosphonooxypyruvate + L-Glutamate (R04173, EC 2.6.1.52). Catalysed by phosphoserine aminotransferase: serC (RSUY_11010).
3-Chloro-cis,cis-muconate <=> Protoanemonin. 3-Chloro-cis,cis-muconate <=> Protoanemonin + Hydrochloric acid + CO2 (R05390, EC 5.5.1.1). Catalysed by muconate cycloisomerase: catB.
Protoanemonin <=> cis-Acetylacrylate. Protoanemonin + H2O <=> cis-Acetylacrylate (R05510, EC 3.1.1.45). Catalysed by carboxymethylenebutenolidase: clcD_1 (RSUY_12270), clcD_2 (RSUY_44600).
N-Succinyl-LL-2,6-diaminoheptanedioate <=> N-Succinyl-2-L-amino-6-oxoheptanedioate. N-Succinyl-LL-2,6-diaminoheptanedioate + 2-Oxoglutarate <=> N-Succinyl-2-L-amino-6-oxoheptanedioate + L-Glutamate (R04475, EC 2.6.1.17). Catalysed by acetylornithine/N-succinyldiaminopimelate aminotransferase: argD (RSUY_25150); N-succinyldiaminopimelate aminotransferase: dapL (RSUY_18300).
4-Carboxy-4-hydroxy-2-oxoadipate <=> (1E,3E)-4-Hydroxybuta-1,3-diene-1,2,4-tricarboxylate. 4-Carboxy-4-hydroxy-2-oxoadipate <=> (1E)-4-Oxobut-1-ene-1,2,4-tricarboxylate + H2O (R04478, EC 4.2.1.83). Catalysed by 4-oxalmesaconate hydratase: RSUY_46210.
(1E,3E)-4-Hydroxybuta-1,3-diene-1,2,4-tricarboxylate <=> (1E)-4-Oxobut-1-ene-1,2,4-tricarboxylate. (1E)-4-Oxobut-1-ene-1,2,4-tricarboxylate <=> (1E,3E)-4-Hydroxybuta-1,3-diene-1,2,4-tricarboxylate (R07839, EC 5.3.2.8). Catalysed by 4-oxalomesaconate tautomerase: galD (RSUY_46200).
cis-4-Carboxymethylenebut-2-en-4-olide <=> 2-Maleylacetate. cis-4-Carboxymethylenebut-2-en-4-olide + H2O <=> 2-Maleylacetate (R03893, EC 3.1.1.45). Catalysed by carboxymethylenebutenolidase: clcD_1, clcD_2.
Chloroacetaldehyde <=> Chloroacetic acid. Chloroacetaldehyde + NAD+ + H2O <=> Chloroacetic acid + NADH + H+ (R05286, EC 1.2.1.3). Catalysed by aldehyde dehydrogenase (NAD+): ald, puuC_2, puuC_3.
Chloroacetic acid <=> Glycolate. Chloroacetic acid + H2O <=> Glycolate + Hydrochloric acid (R05287, EC 3.8.1.2, 3.8.1.3). Catalysed by 2-haloacid dehalogenase: RSUY_17990, RSUY_42120; haloacetate dehalogenase: RSUY_30270.
4-Methylmuconolactone <=> 3-Methyl-cis,cis-hexadienedioate (R05300, EC 5.5.1.1). Catalysed by muconate cycloisomerase: catB.
trans-3-Chloro-2-propene-1-ol <=> trans-3-Chloroallyl aldehyde. trans-3-Chloro-2-propene-1-ol + NAD+ <=> trans-3-Chloroallyl aldehyde + NADH + H+ (R05233, EC 1.1.1.1). Catalysed by S-(hydroxymethyl)glutathione dehydrogenase / alcohol dehydrogenase: flhA; alcohol dehydrogenase, propanol-preferring: RSUY_03270, adhA_2.
trans-3-Chloroallyl aldehyde <=> trans-3-Chloroacrylic acid. trans-3-Chloroallyl aldehyde + H2O <=> trans-3-Chloroacrylic acid + 2 H+ (R05237, EC 1.2.1.3). Catalysed by aldehyde dehydrogenase (NAD+): ald, puuC_2, puuC_3.
cis-3-Chloro-2-propene-1-ol <=> cis-3-Chloroallyl aldehyde. cis-3-Chloro-2-propene-1-ol + NAD+ <=> cis-3-Chloroallyl aldehyde + NADH + H+ (R05234, EC 1.1.1.1). Catalysed by S-(hydroxymethyl)glutathione dehydrogenase / alcohol dehydrogenase: flhA; alcohol dehydrogenase, propanol-preferring: RSUY_03270, adhA_2.
cis-3-Chloroallyl aldehyde <=> cis-3-Chloroacrylic acid. cis-3-Chloroallyl aldehyde + H2O <=> cis-3-Chloroacrylic acid + 2 H+ (R05238, EC 1.2.1.3). Catalysed by aldehyde dehydrogenase (NAD+): ald, puuC_2, puuC_3.
Fluorene <=> Fluoren-9-ol. Fluorene + Oxygen + NADH + H+ <=> Fluoren-9-ol + NAD+ + H2O (R05422, EC 1.14.12.12, 1.14.12.-). Catalysed by naphthalene 1,2-dioxygenase ferredoxin component: RSUY_15100; naphthalene 1,2-dioxygenase ferredoxin reductase component: RSUY_15130.
Fluorene <=> (+)-(3S,4R)-cis-3,4-Dihydroxy-3,4-dihydrofluorene. Fluorene + Oxygen + NADH + H+ <=> (+)-(3S,4R)-cis-3,4-Dihydroxy-3,4-dihydrofluorene + NAD+ (R05423, EC 1.14.12.12). Catalysed by naphthalene 1,2-dioxygenase ferredoxin component: RSUY_15100; naphthalene 1,2-dioxygenase ferredoxin reductase component: RSUY_15130.
Ethylbenzene <=> Styrene. Ethylbenzene <=> Styrene + 2 H+ (R05424, EC 1.14.12.12). Catalysed by naphthalene 1,2-dioxygenase ferredoxin component: RSUY_15100; naphthalene 1,2-dioxygenase ferredoxin reductase component: RSUY_15130.
Ethylbenzene <=> (S)-1-Phenylethanol. Ethylbenzene + Oxygen + NADH + H+ <=> (S)-1-Phenylethanol + NAD+ + H2O (R05425, EC 1.14.12.12). Catalysed by naphthalene 1,2-dioxygenase ferredoxin component: RSUY_15100; naphthalene 1,2-dioxygenase ferredoxin reductase component: RSUY_15130.
Acetophenone <=> 2-Hydroxyacetophenone. 2 Acetophenone + Oxygen <=> 2 2-Hydroxyacetophenone (R05427, EC 1.14.12.12). Catalysed by naphthalene 1,2-dioxygenase ferredoxin component: RSUY_15100; naphthalene 1,2-dioxygenase ferredoxin reductase component: RSUY_15130.
Benzoylacetyl-CoA <=> Benzoyl-CoA. Benzoylacetyl-CoA + CoA <=> Benzoyl-CoA + Acetyl-CoA (R05506, EC 2.3.1.16). Catalysed by acetyl-CoA acyltransferase: fadA_1, fadA_2.
(S)-1-Phenylethanol <=> Acetophenone. (S)-1-Phenylethanol + Oxygen + NADH + H+ <=> Acetophenone + NAD+ + 2 H2O (R05426, EC 1.14.12.12). Catalysed by naphthalene 1,2-dioxygenase ferredoxin component: RSUY_15100; naphthalene 1,2-dioxygenase ferredoxin reductase component: RSUY_15130.
3-(3-Hydroxyphenyl)propanoic acid <=> 3-(2,3-Dihydroxyphenyl)propanoate. 3-(3-Hydroxyphenyl)propanoic acid + Oxygen + NADH + H+ <=> 3-(2,3-Dihydroxyphenyl)propanoate + H2O + NAD+ (R06786, EC 1.14.13.127). Catalysed by 3-(3-hydroxy-phenyl)propionate hydroxylase: RSUY_39030.
Phenylpropanoate <=> cis-3-(Carboxy-ethyl)-3,5-cyclo-hexadiene-1,2-diol. Phenylpropanoate + Oxygen + NADH + H+ <=> cis-3-(Carboxy-ethyl)-3,5-cyclo-hexadiene-1,2-diol + NAD+ (R06782, EC 1.14.12.19). Catalysed by 3-phenylpropionate/trans-cinnamate dioxygenase ferredoxin reductase component: RSUY_16670; 3-phenylpropionate/trans-cinnamate dioxygenase ferredoxin component: ndoA.
4-Chlorocatechol <=> 3-Chloro-cis,cis-muconate. 4-Chlorocatechol + Oxygen <=> 3-Chloro-cis,cis-muconate (R04258, EC 1.13.11.1). Catalysed by catechol 1,2-dioxygenase: catA.
Lactoyl-CoA <=> (S)-Lactate. Lactoyl-CoA + Acetate <=> (S)-Lactate + Acetyl-CoA (R05508, EC 2.8.3.1). Catalysed by propionate CoA-transferase: RSUY_27980.
cis-2-Chloro-4-carboxymethylenebut-2-en-1,4-olide <=> 2-Chloromaleylacetate. cis-2-Chloro-4-carboxymethylenebut-2-en-1,4-olide + H2O <=> 2-Chloromaleylacetate (R05511, EC 3.1.1.45). Catalysed by carboxymethylenebutenolidase: clcD_1, clcD_2.
trans-4-Carboxymethylenebut-2-en-4-olide <=> 2-Maleylacetate. trans-4-Carboxymethylenebut-2-en-4-olide + H2O <=> 2-Maleylacetate (R06838, EC 3.1.1.45). Catalysed by carboxymethylenebutenolidase: clcD_1, clcD_2.
Ferulate <=> Feruloyl-CoA. Ferulate + CoA + ATP <=> Feruloyl-CoA + Products of ATP breakdown (R05744, EC 6.2.1.34). Catalysed by trans-feruloyl-CoA synthase: car (RSUY_35610).
2,5-Dichloro-carboxymethylenebut-2-en-4-olide <=> 2,5-Dichloro-4-oxohex-2-enedioate. 2,5-Dichloro-carboxymethylenebut-2-en-4-olide + H2O <=> 2,5-Dichloro-4-oxohex-2-enedioate (R06835, EC 3.1.1.45). Catalysed by carboxymethylenebutenolidase: clcD_1, clcD_2.
1-Methylnaphthalene <=> cis-1,2-Dihydroxy-1,2-dihydro-8-methylnaphthalene. 1-Methylnaphthalene + Oxygen + NADH + H+ <=> cis-1,2-Dihydroxy-1,2-dihydro-8-methylnaphthalene + NAD+ (R06909, EC 1.14.12.12). Catalysed by naphthalene 1,2-dioxygenase ferredoxin component: RSUY_15100; naphthalene 1,2-dioxygenase ferredoxin reductase component: RSUY_15130.
1-Hydroxymethylnaphthalene <=> 1-Naphthaldehyde. 1-Hydroxymethylnaphthalene + NAD+ <=> 1-Naphthaldehyde + NADH + H+ (R06917, EC 1.1.1.1). Catalysed by S-(hydroxymethyl)glutathione dehydrogenase / alcohol dehydrogenase: flhA; alcohol dehydrogenase, propanol-preferring: RSUY_03270, adhA_2.
(2-Naphthyl)methanol <=> 2-Naphthaldehyde. (2-Naphthyl)methanol + NAD+ <=> 2-Naphthaldehyde + NADH + H+ (R06927, EC 1.1.1.1). Catalysed by S-(hydroxymethyl)glutathione dehydrogenase / alcohol dehydrogenase: flhA; alcohol dehydrogenase, propanol-preferring: RSUY_03270, adhA_2.
(2-Naphthyl)methanol <=> cis-1,2-Dihydroxy-1,2-dihydro-7-hydroxymethylnaphthalene. (2-Naphthyl)methanol + Oxygen + NADH + H+ <=> cis-1,2-Dihydroxy-1,2-dihydro-7-hydroxymethylnaphthalene + NAD+ (R06930, EC 1.14.12.12). Catalysed by naphthalene 1,2-dioxygenase ferredoxin component: RSUY_15100; naphthalene 1,2-dioxygenase ferredoxin reductase component: RSUY_15130.
2-Methylnaphthalene <=> cis-1,2-Dihydroxy-1,2-dihydro-7-methylnaphthalene. 2-Methylnaphthalene + Oxygen + NADH + H+ <=> cis-1,2-Dihydroxy-1,2-dihydro-7-methylnaphthalene + NAD+ (R06937, EC 1.14.12.12). Catalysed by naphthalene 1,2-dioxygenase ferredoxin component: RSUY_15100; naphthalene 1,2-dioxygenase ferredoxin reductase component: RSUY_15130.
Anthracene <=> Anthracene-cis-1,2-dihydrodiol. Anthracene + Oxygen + NADH + H+ <=> Anthracene-cis-1,2-dihydrodiol + NAD+ (R07704, EC 1.14.12.12). Catalysed by naphthalene 1,2-dioxygenase ferredoxin component: RSUY_15100; naphthalene 1,2-dioxygenase ferredoxin reductase component: RSUY_15130.
Nitrobenzene <=> Catechol. Nitrobenzene + Oxygen + NADH + H+ <=> Catechol + Nitrite + NAD+ (R07706, EC 1.14.12.23). Catalysed by naphthalene 1,2-dioxygenase ferredoxin component: RSUY_15100; naphthalene 1,2-dioxygenase ferredoxin reductase component: RSUY_15130.
Trinitrotoluene <=> 4-Hydroxylamino-2,6-dinitrotoluene. Trinitrotoluene + 2 NADPH + 2 H+ <=> 4-Hydroxylamino-2,6-dinitrotoluene + 2 NADP+ + H2O (R08014, EC 1.-.-.-). Catalysed by N-ethylmaleimide reductase: nemA_1 (RSUY_10860), nemA_2 (RSUY_16290).
Trinitrotoluene <=> 4-Hydroxylamino-2,6-dinitrotoluene. Trinitrotoluene + 2 NADH + 2 H+ <=> 4-Hydroxylamino-2,6-dinitrotoluene + 2 NAD+ + H2O (R08017, EC 1.-.-.-). Catalysed by N-ethylmaleimide reductase: nemA_1, nemA_2.
Trinitrotoluene <=> 2-Hydroxylamino-4,6-dinitrotoluene. Trinitrotoluene + 2 NADH + 2 H+ <=> 2-Hydroxylamino-4,6-dinitrotoluene + 2 NAD+ + H2O (R08042, EC 1.-.-.-). Catalysed by N-ethylmaleimide reductase: nemA_1, nemA_2.
2-Fluorobenzoate <=> 2-Fluorocyclohexadiene-cis,cis-1,2-diol-1-carboxylate. 2-Fluorobenzoate + NADH + H+ + Oxygen <=> 2-Fluorocyclohexadiene-cis,cis-1,2-diol-1-carboxylate + NAD+ (R08100, EC 1.14.12.10). Catalysed by benzoate/toluate 1,2-dioxygenase subunit alpha: cbdA; benzoate/toluate 1,2-dioxygenase subunit beta: cbdB; benzoate/toluate 1,2-dioxygenase reductase component: benC.
2-Fluorobenzoate <=> 6-Fluorocyclohexadiene-cis,cis-1,2-diol-1-carboxylate. 2-Fluorobenzoate + NADH + H+ + Oxygen <=> 6-Fluorocyclohexadiene-cis,cis-1,2-diol-1-carboxylate + NAD+ (R08101, EC 1.14.12.10). Catalysed by benzoate/toluate 1,2-dioxygenase subunit alpha: cbdA; benzoate/toluate 1,2-dioxygenase subunit beta: cbdB; benzoate/toluate 1,2-dioxygenase reductase component: benC.
3-Fluorocatechol <=> 2-Fluoro-cis,cis-muconate. 3-Fluorocatechol + Oxygen <=> 2-Fluoro-cis,cis-muconate (R08114, EC 1.13.11.1). Catalysed by catechol 1,2-dioxygenase: catA.
5-Fluoromuconolactone <=> 2-Maleylacetate. 5-Fluoromuconolactone + H2O <=> 2-Maleylacetate + Hydrofluoric acid (R08120, EC 3.1.1.45). Catalysed by carboxymethylenebutenolidase: clcD_1, clcD_2.
4-Fluorocatechol <=> 3-Fluoro-cis,cis-muconate. 4-Fluorocatechol + Oxygen <=> 3-Fluoro-cis,cis-muconate (R08115, EC 1.13.11.1). Catalysed by catechol 1,2-dioxygenase: catA.
3-Fluoro-cis,cis-muconate <=> 4-Fluoromuconolactone (R08116, EC 5.5.1.1). Catalysed by muconate cycloisomerase: catB.
4-Fluoromuconolactone <=> 2-Maleylacetate. 4-Fluoromuconolactone + H2O <=> 2-Maleylacetate + Hydrofluoric acid (R08121, EC 3.1.1.45). Catalysed by carboxymethylenebutenolidase: clcD_1, clcD_2.
3-Fluorobenzoate <=> 3-Fluorocyclohexadiene-cis,cis-1,2-diol-1-carboxylate. 3-Fluorobenzoate + NADH + Oxygen + H+ <=> 3-Fluorocyclohexadiene-cis,cis-1,2-diol-1-carboxylate + NAD+ (R08108, EC 1.14.12.10). Catalysed by benzoate/toluate 1,2-dioxygenase subunit alpha: cbdA; benzoate/toluate 1,2-dioxygenase subunit beta: cbdB; benzoate/toluate 1,2-dioxygenase reductase component: benC.
3-Fluorocyclohexadiene-cis,cis-1,2-diol-1-carboxylate <=> 3-Fluorocatechol. 3-Fluorocyclohexadiene-cis,cis-1,2-diol-1-carboxylate + NAD+ <=> 3-Fluorocatechol + NADH + CO2 + H+ (R08111, EC 1.3.1.25). Catalysed by dihydroxycyclohexadiene carboxylate dehydrogenase: RSUY_19290.
3-Fluorobenzoate <=> 5-Fluorocyclohexadiene-cis,cis-1,2-diol-1-carboxylate. 3-Fluorobenzoate + NADH + H+ + Oxygen <=> 5-Fluorocyclohexadiene-cis,cis-1,2-diol-1-carboxylate + NAD+ (R08109, EC 1.14.12.10). Catalysed by benzoate/toluate 1,2-dioxygenase subunit alpha: cbdA; benzoate/toluate 1,2-dioxygenase subunit beta: cbdB; benzoate/toluate 1,2-dioxygenase reductase component: benC.
5-Fluorocyclohexadiene-cis,cis-1,2-diol-1-carboxylate <=> 4-Fluorocatechol. 5-Fluorocyclohexadiene-cis,cis-1,2-diol-1-carboxylate + NAD+ <=> 4-Fluorocatechol + NADH + CO2 + H+ (R08112, EC 1.3.1.25). Catalysed by dihydroxycyclohexadiene carboxylate dehydrogenase: RSUY_19290.
4-Fluorobenzoate <=> 4-Fluorocyclohexadiene-cis,cis-1,2-diol-1-carboxylate. 4-Fluorobenzoate + NADH + H+ + Oxygen <=> 4-Fluorocyclohexadiene-cis,cis-1,2-diol-1-carboxylate + NAD+ (R08110, EC 1.14.12.10). Catalysed by benzoate/toluate 1,2-dioxygenase subunit alpha: cbdA; benzoate/toluate 1,2-dioxygenase subunit beta: cbdB; benzoate/toluate 1,2-dioxygenase reductase component: benC.
4-Fluorocyclohexadiene-cis,cis-1,2-diol-1-carboxylate <=> 4-Fluorocatechol. 4-Fluorocyclohexadiene-cis,cis-1,2-diol-1-carboxylate + NAD+ <=> 4-Fluorocatechol + NADH + CO2 + H+ (R08113, EC 1.3.1.25). Catalysed by dihydroxycyclohexadiene carboxylate dehydrogenase: RSUY_19290.
Tetrachlorocatechol <=> Tetrachloro-cis,cis-muconate. Tetrachlorocatechol + Oxygen <=> Tetrachloro-cis,cis-muconate (R09134, EC 1.13.11.1). Catalysed by catechol 1,2-dioxygenase: catA.
2,3,5-Trichlorodienelactone <=> 2,3,5-Trichloromaleylacetate. 2,3,5-Trichlorodienelactone + H2O <=> 2,3,5-Trichloromaleylacetate (R09136, EC 3.1.1.45). Catalysed by carboxymethylenebutenolidase: clcD_1, clcD_2.
Benzo[a]pyrene <=> Benzo[a]pyrene-cis-9,10-dihydrodiol. Benzo[a]pyrene + Oxygen + NADH + H+ <=> Benzo[a]pyrene-cis-9,10-dihydrodiol + NAD+ (R09159, EC 1.14.12.12). Catalysed by naphthalene 1,2-dioxygenase ferredoxin component: RSUY_15100; naphthalene 1,2-dioxygenase ferredoxin reductase component: RSUY_15130.
3-Chloro-2-methyldienelactone <=> 3-Chloro-2-methylmaleylacetate. 3-Chloro-2-methyldienelactone + H2O <=> 3-Chloro-2-methylmaleylacetate (R09220, EC 3.1.1.45). Catalysed by carboxymethylenebutenolidase: clcD_1, clcD_2.
2-Chloro-5-methyl-cis-dienelactone <=> 2-Chloro-5-methylmaleylacetate. 2-Chloro-5-methyl-cis-dienelactone + H2O <=> 2-Chloro-5-methylmaleylacetate (R09222, EC 3.1.1.45). Catalysed by carboxymethylenebutenolidase: clcD_1, clcD_2.
2,4-Dinitrotoluene <=> 4-Methyl-5-nitrocatechol. 2,4-Dinitrotoluene + NADH + Oxygen + H+ <=> 4-Methyl-5-nitrocatechol + NAD+ + Nitrite (R09233, EC 1.14.12.24). Catalysed by naphthalene 1,2-dioxygenase ferredoxin component: RSUY_15100; naphthalene 1,2-dioxygenase ferredoxin reductase component: RSUY_15130.
Gallate <=> (1E)-4-Oxobut-1-ene-1,2,4-tricarboxylate. Gallate + Oxygen <=> (1E)-4-Oxobut-1-ene-1,2,4-tricarboxylate (R09565, EC 1.13.11.57). Catalysed by gallate dioxygenase: galA (RSUY_46170).
3-Hydroxyaminophenol <=> Aminohydroquinone (R06988, EC 5.4.4.3). Catalysed by 3-(hydroxyamino)phenol mutase: RSUY_16920.
3-Hydroxyaminophenol <=> 4-Aminocatechol (R09284, EC 5.4.4.3). Catalysed by 3-(hydroxyamino)phenol mutase: RSUY_16920.
1D-chiro-Inositol <=> 1-Keto-D-chiro-inositol. 1D-chiro-Inositol + NAD+ <=> 1-Keto-D-chiro-inositol + NADH + H+ (R09951, EC 1.1.1.369). Catalysed by myo-inositol 2-dehydrogenase / D-chiro-inositol 1-dehydrogenase: iolX, idhA.
1-Keto-D-chiro-inositol <=> 2,4,6/3,5-Pentahydroxycyclohexanone (R09952, EC 5.3.99.11). Catalysed by 2-keto-myo-inositol isomerase: RSUY_16690.
Methanesulfonic acid <=> Sulfite. Methanesulfonic acid + Reduced FMN + Oxygen <=> FMN + Sulfite + H2O + Formaldehyde (R10206, EC 1.14.14.34, 1.14.14.5). Catalysed by FMN reductase: ssuE (RSUY_17750); alkanesulfonate monooxygenase: ssuD (RSUY_17780).
3,24-Dioxocholest-4-en-26-oyl-CoA <=> 3-Oxochol-4-en-24-oyl-CoA. 3,24-Dioxocholest-4-en-26-oyl-CoA + CoA <=> 3-Oxochol-4-en-24-oyl-CoA + Propanoyl-CoA (R13467, EC 2.3.1.16). Catalysed by acetyl-CoA acyltransferase: fadA_1, fadA_2.
3,22-Dioxochol-4-en-24-oyl-CoA <=> 3-Oxopregnene-20-carboxyl-CoA. 3,22-Dioxochol-4-en-24-oyl-CoA + CoA <=> 3-Oxopregnene-20-carboxyl-CoA + Acetyl-CoA (R13471, EC 2.3.1.16). Catalysed by acetyl-CoA acyltransferase: fadA_1, fadA_2.
3-[(3aS,4S,5R,7aS)-5-Hydroxy-7a-methyl-1-oxooctahydro-1H-inden-4-yl]-3-oxopropanoyl-CoA <=> (3aS,4S,5R,7aS)-5-Hydroxy-7a-methyl-1-oxooctahydro-1H-indene-4-carboxyl-CoA + Acetyl-CoA. 3-[(3aS,4S,5R,7aS)-5-Hydroxy-7a-methyl-1-oxooctahydro-1H-inden-4-yl]-3-oxopropanoyl-CoA + CoA <=> (3aS,4S,5R,7aS)-5-Hydroxy-7a-methyl-1-oxooctahydro-1H-indene-4-carboxyl-CoA + Acetyl-CoA (R13479, EC 2.3.1.16). Catalysed by acetyl-CoA acyltransferase: fadA_1, fadA_2.
9-Carboxy-6-methyl-3,7-dioxononanoyl-CoA <=> 7-Carboxy-4-methyl-5-oxoheptanoyl-CoA. 9-Carboxy-6-methyl-3,7-dioxononanoyl-CoA + CoA <=> 7-Carboxy-4-methyl-5-oxoheptanoyl-CoA + Acetyl-CoA (R13483, EC 2.3.1.16). Catalysed by acetyl-CoA acyltransferase: fadA_1, fadA_2.
4-Nitrobenzoate <=> 4-Hydroxylaminobenzoate. 4-Nitrobenzoate + 2 NADPH + 2 H+ <=> 4-Hydroxylaminobenzoate + 2 NADP+ + H2O (R13557, EC 1.7.1.-). Catalysed by 4-nitrobenzoate reductase: RSUY_21010.

[Other genes on the map]
uctC_3 (RSUY_18100): alpha-methylacyl-CoA racemase [K01796; EC 5.1.99.4]
fdx_1 (RSUY_14440): 2Fe-2S ferredoxin [K04755]

The pathway described above: Microbial metabolism in diverse environments - Ralstonia solanacearum UY031
KEGG pathway rsy01120

[Modules complete in this genome]
Pentose phosphate pathway, non-oxidative phase, fructose-6P => ribose-5P (M00007)
Entner-Doudoroff pathway, glucose-6P => glyceraldehyde-3P + pyruvate (M00008)
Dissimilatory nitrate reduction, nitrate => ammonia (M00530)
Benzoate degradation, benzoate => catechol / methylbenzoate => methylcatechol (M00551)
Sulfur oxidation, SOX system, thiosulfate => sulfate (M00595)
Catechol ortho-cleavage, catechol => 3-oxoadipate (M00568)
Phosphate acetyltransferase-acetate kinase pathway, acetyl-CoA => acetate (M00579)
CAM (Crassulacean acid metabolism), dark (M00168)
Salicylate degradation, salicylate => gentisate (M00638)
Sulfide oxidation, sulfide => sulfur (M00985)
Methylcitrate cycle (M00982)

[Related pathways]
Glycolysis / Gluconeogenesis; Citrate cycle (TCA cycle); Pentose phosphate pathway; Fructose and mannose metabolism; Ascorbate and aldarate metabolism; Purine metabolism; Glycine, serine and threonine metabolism; Lysine biosynthesis; Lysine degradation; Tyrosine metabolism; Phenylalanine metabolism; Chlorocyclohexane and chlorobenzene degradation; Benzoate degradation; Fluorobenzoate degradation; Phosphonate and phosphinate metabolism; Inositol phosphate metabolism; Pyruvate metabolism; Xylene degradation; Toluene degradation; Polycyclic aromatic hydrocarbon degradation; Chloroalkane and chloroalkene degradation; Naphthalene degradation; Aminobenzoate degradation; Glyoxylate and dicarboxylate metabolism; Nitrotoluene degradation; Ethylbenzene degradation; Styrene degradation; Methane metabolism; Carbon fixation by Calvin cycle; Other carbon fixation pathways; Vitamin B6 metabolism; Nicotinate and nicotinamide metabolism; Limonene degradation; Pinene, camphor and geraniol degradation; Nitrogen metabolism; Sulfur metabolism; Caprolactam degradation
